Phospholipase D6 (gene PLD6, UniProt Q8N2A8, HMDBP10645, locus 17p11.2); also called Choline phosphatase 6, PLD 6, Phosphatidylcholine-hydrolyzing phospholipase D6 (part 4 of 10)

Organism: Homo sapiens

Associated metabolites:
PC(18:4(6Z,9Z,12Z,15Z)/22:6(5Z,8E,10Z,13Z,15E,19Z)-2OH(7S, 17S)); PC(18:4(6Z,9Z,12Z,15Z)/5-iso PGF2VI); PC(18:4(6Z,9Z,12Z,15Z)/6 keto-PGF1alpha); PC(18:4(6Z,9Z,12Z,15Z)/LTE4); PC(18:4(6Z,9Z,12Z,15Z)/PGD1); PC(18:4(6Z,9Z,12Z,15Z)/PGD2); PC(18:4(6Z,9Z,12Z,15Z)/PGE1); PC(18:4(6Z,9Z,12Z,15Z)/PGE2); PC(18:4(6Z,9Z,12Z,15Z)/PGF1alpha); PC(18:4(6Z,9Z,12Z,15Z)/PGF2alpha); PC(18:4(6Z,9Z,12Z,15Z)/PGJ2); PC(18:4(6Z,9Z,12Z,15Z)/TXB2); PC(20:0/18:1(12Z)-2OH(9,10)); PC(20:0/18:1(12Z)-O(9S,10R)); PC(20:0/18:1(9Z)-O(12,13)); PC(20:0/18:2(10E,12Z)+=O(9)); PC(20:0/18:2(9Z,11E)+=O(13)); PC(20:0/18:3(10,12,15)-OH(9)); PC(20:0/18:3(9,11,15)-OH(13)); PC(20:0/20:3(5Z,11Z,14Z)-O(8,9)); PC(20:0/20:3(5Z,8Z,11Z)-O(14R,15S)); PC(20:0/20:3(5Z,8Z,14Z)-O(11S,12R)); PC(20:0/20:3(6,8,11)-OH(5)); PC(20:0/20:3(8Z,11Z,14Z)-2OH(5,6)); PC(20:0/20:3(8Z,11Z,14Z)-O(5,6)); PC(20:0/20:4(5E,8Z,12Z,14Z)-OH(11R)); PC(20:0/20:4(5Z,7E,11Z,14Z)-OH(9)); PC(20:0/20:4(5Z,8Z,10E,14Z)-OH(12S)); PC(20:0/20:4(5Z,8Z,11Z,13E)+=O(15)); PC(20:0/20:4(5Z,8Z,11Z,13E)-OH(15S)); PC(20:0/20:4(5Z,8Z,11Z,14Z)-OH(16R)); PC(20:0/20:4(5Z,8Z,11Z,14Z)-OH(17)); PC(20:0/20:4(5Z,8Z,11Z,14Z)-OH(18R)); PC(20:0/20:4(5Z,8Z,11Z,14Z)-OH(19S)); PC(20:0/20:4(5Z,8Z,11Z,14Z)-OH(20)); PC(20:0/20:4(6E,8Z,11Z,13E)-2OH(5S,15S)); PC(20:0/20:4(6E,8Z,11Z,14Z)+=O(5)); PC(20:0/20:4(6E,8Z,11Z,14Z)-OH(5S)); PC(20:0/20:4(6Z,8E,10E,14Z)-2OH(5S,12R)); PC(20:0/20:4(7E,9E,11Z,13E)-3OH(5S,6R,15S)); PC(20:0/20:4(8Z,11Z,14Z,17Z)-2OH(5S,6R)); PC(20:0/20:5(5Z,8Z,10E,14Z,17Z)-OH(12)); PC(20:0/20:5(5Z,8Z,11Z,14Z,16E)-OH(18)); PC(20:0/20:5(5Z,8Z,11Z,14Z,16E)-OH(18R)); PC(20:0/20:5(6E,8Z,11Z,14Z,17Z)-OH(5)); PC(20:0/20:5(7Z,9Z,11E,13E,17Z)-3OH(5,6,15)); PC(20:0/22:5(4Z,7Z,10Z,13Z,19Z)-O(16,17)); PC(20:0/22:6(4Z,7Z,10Z,12E,16Z,19Z)-OH(14)); PC(20:0/22:6(4Z,7Z,10Z,13E,15E,19Z)-OH(17)); PC(20:0/22:6(4Z,7Z,11E,13Z,15E,19Z)-2OH(10S,17)); PC(20:0/22:6(4Z,8Z,10Z,13Z,16Z,19Z)-OH(7)); PC(20:0/22:6(5Z,7Z,10Z,13Z,16Z,19Z)-OH(4)); PC(20:0/22:6(5Z,8E,10Z,13Z,15E,19Z)-2OH(7S, 17S)); PC(20:0/5-iso PGF2VI); PC(20:0/6 keto-PGF1alpha); PC(20:0/LTE4); PC(20:0/PGD1); PC(20:0/PGD2); PC(20:0/PGE1); PC(20:0/PGE2); PC(20:0/PGF1alpha); PC(20:0/PGF2alpha); PC(20:0/PGJ2); PC(20:0/TXB2); PC(20:1(11Z)/18:1(12Z)-2OH(9,10)); PC(20:1(11Z)/18:1(12Z)-O(9S,10R)); PC(20:1(11Z)/18:1(9Z)-O(12,13)); PC(20:1(11Z)/18:2(10E,12Z)+=O(9)); PC(20:1(11Z)/18:2(9Z,11E)+=O(13)); PC(20:1(11Z)/18:3(10,12,15)-OH(9)); PC(20:1(11Z)/18:3(9,11,15)-OH(13)); PC(20:1(11Z)/20:3(5Z,11Z,14Z)-O(8,9)); PC(20:1(11Z)/20:3(5Z,8Z,11Z)-O(14R,15S)); PC(20:1(11Z)/20:3(5Z,8Z,14Z)-O(11S,12R)); PC(20:1(11Z)/20:3(6,8,11)-OH(5)); PC(20:1(11Z)/20:3(8Z,11Z,14Z)-2OH(5,6)); PC(20:1(11Z)/20:3(8Z,11Z,14Z)-O(5,6)); PC(20:1(11Z)/20:4(5E,8Z,12Z,14Z)-OH(11R)); PC(20:1(11Z)/20:4(5Z,7E,11Z,14Z)-OH(9)); PC(20:1(11Z)/20:4(5Z,8Z,10E,14Z)-OH(12S)); PC(20:1(11Z)/20:4(5Z,8Z,11Z,13E)+=O(15)); PC(20:1(11Z)/20:4(5Z,8Z,11Z,13E)-OH(15S)); PC(20:1(11Z)/20:4(5Z,8Z,11Z,14Z)-OH(16R)); PC(20:1(11Z)/20:4(5Z,8Z,11Z,14Z)-OH(17)); PC(20:1(11Z)/20:4(5Z,8Z,11Z,14Z)-OH(18R)); PC(20:1(11Z)/20:4(5Z,8Z,11Z,14Z)-OH(19S)); PC(20:1(11Z)/20:4(5Z,8Z,11Z,14Z)-OH(20)); PC(20:1(11Z)/20:4(6E,8Z,11Z,13E)-2OH(5S,15S)); PC(20:1(11Z)/20:4(6E,8Z,11Z,14Z)+=O(5)); PC(20:1(11Z)/20:4(6E,8Z,11Z,14Z)-OH(5S)); PC(20:1(11Z)/20:4(6Z,8E,10E,14Z)-2OH(5S,12R)); PC(20:1(11Z)/20:4(7E,9E,11Z,13E)-3OH(5S,6R,15S)); PC(20:1(11Z)/20:4(8Z,11Z,14Z,17Z)-2OH(5S,6R)); PC(20:1(11Z)/20:5(5Z,8Z,10E,14Z,17Z)-OH(12)); PC(20:1(11Z)/20:5(5Z,8Z,11Z,14Z,16E)-OH(18)); PC(20:1(11Z)/20:5(5Z,8Z,11Z,14Z,16E)-OH(18R)); PC(20:1(11Z)/20:5(6E,8Z,11Z,14Z,17Z)-OH(5)); PC(20:1(11Z)/20:5(7Z,9Z,11E,13E,17Z)-3OH(5,6,15)); PC(20:1(11Z)/22:5(4Z,7Z,10Z,13Z,19Z)-O(16,17)); PC(20:1(11Z)/22:6(4Z,7Z,10Z,12E,16Z,19Z)-OH(14)); PC(20:1(11Z)/22:6(4Z,7Z,10Z,13E,15E,19Z)-OH(17)); PC(20:1(11Z)/22:6(4Z,7Z,11E,13Z,15E,19Z)-2OH(10S,17)); PC(20:1(11Z)/22:6(4Z,8Z,10Z,13Z,16Z,19Z)-OH(7)); PC(20:1(11Z)/22:6(5Z,7Z,10Z,13Z,16Z,19Z)-OH(4)); PC(20:1(11Z)/22:6(5Z,8E,10Z,13Z,15E,19Z)-2OH(7S, 17S)); PC(20:1(11Z)/5-iso PGF2VI); PC(20:1(11Z)/6 keto-PGF1alpha); PC(20:1(11Z)/LTE4); PC(20:1(11Z)/PGD1); PC(20:1(11Z)/PGD2); PC(20:1(11Z)/PGE1); PC(20:1(11Z)/PGE2); PC(20:1(11Z)/PGF1alpha); PC(20:1(11Z)/PGF2alpha); PC(20:1(11Z)/PGJ2); PC(20:1(11Z)/TXB2); PC(20:2(11Z,14Z)/18:1(12Z)-2OH(9,10)); PC(20:2(11Z,14Z)/18:1(12Z)-O(9S,10R)); PC(20:2(11Z,14Z)/18:1(9Z)-O(12,13)); PC(20:2(11Z,14Z)/18:2(10E,12Z)+=O(9)); PC(20:2(11Z,14Z)/18:2(9Z,11E)+=O(13)); PC(20:2(11Z,14Z)/18:3(10,12,15)-OH(9)); PC(20:2(11Z,14Z)/18:3(9,11,15)-OH(13)); PC(20:2(11Z,14Z)/20:3(5Z,11Z,14Z)-O(8,9)); PC(20:2(11Z,14Z)/20:3(5Z,8Z,11Z)-O(14R,15S)); PC(20:2(11Z,14Z)/20:3(5Z,8Z,14Z)-O(11S,12R)); PC(20:2(11Z,14Z)/20:3(6,8,11)-OH(5)); PC(20:2(11Z,14Z)/20:3(8Z,11Z,14Z)-2OH(5,6)); PC(20:2(11Z,14Z)/20:3(8Z,11Z,14Z)-O(5,6)); PC(20:2(11Z,14Z)/20:4(5E,8Z,12Z,14Z)-OH(11R)); PC(20:2(11Z,14Z)/20:4(5Z,7E,11Z,14Z)-OH(9)); PC(20:2(11Z,14Z)/20:4(5Z,8Z,10E,14Z)-OH(12S)); PC(20:2(11Z,14Z)/20:4(5Z,8Z,11Z,13E)+=O(15)); PC(20:2(11Z,14Z)/20:4(5Z,8Z,11Z,13E)-OH(15S)); PC(20:2(11Z,14Z)/20:4(5Z,8Z,11Z,14Z)-OH(16R)); PC(20:2(11Z,14Z)/20:4(5Z,8Z,11Z,14Z)-OH(17)); PC(20:2(11Z,14Z)/20:4(5Z,8Z,11Z,14Z)-OH(18R)); PC(20:2(11Z,14Z)/20:4(5Z,8Z,11Z,14Z)-OH(19S)); PC(20:2(11Z,14Z)/20:4(5Z,8Z,11Z,14Z)-OH(20)); PC(20:2(11Z,14Z)/20:4(6E,8Z,11Z,13E)-2OH(5S,15S)); PC(20:2(11Z,14Z)/20:4(6E,8Z,11Z,14Z)+=O(5)); PC(20:2(11Z,14Z)/20:4(6E,8Z,11Z,14Z)-OH(5S)); PC(20:2(11Z,14Z)/20:4(6Z,8E,10E,14Z)-2OH(5S,12R)); PC(20:2(11Z,14Z)/20:4(7E,9E,11Z,13E)-3OH(5S,6R,15S)); PC(20:2(11Z,14Z)/20:4(8Z,11Z,14Z,17Z)-2OH(5S,6R)); PC(20:2(11Z,14Z)/20:5(5Z,8Z,10E,14Z,17Z)-OH(12)); PC(20:2(11Z,14Z)/20:5(5Z,8Z,11Z,14Z,16E)-OH(18)); PC(20:2(11Z,14Z)/20:5(5Z,8Z,11Z,14Z,16E)-OH(18R)); PC(20:2(11Z,14Z)/20:5(6E,8Z,11Z,14Z,17Z)-OH(5)); PC(20:2(11Z,14Z)/20:5(7Z,9Z,11E,13E,17Z)-3OH(5,6,15)); PC(20:2(11Z,14Z)/22:5(4Z,7Z,10Z,13Z,19Z)-O(16,17)); PC(20:2(11Z,14Z)/22:6(4Z,7Z,10Z,12E,16Z,19Z)-OH(14)); PC(20:2(11Z,14Z)/22:6(4Z,7Z,10Z,13E,15E,19Z)-OH(17)); PC(20:2(11Z,14Z)/22:6(4Z,7Z,11E,13Z,15E,19Z)-2OH(10S,17)); PC(20:2(11Z,14Z)/22:6(4Z,8Z,10Z,13Z,16Z,19Z)-OH(7)); PC(20:2(11Z,14Z)/22:6(5Z,7Z,10Z,13Z,16Z,19Z)-OH(4)); PC(20:2(11Z,14Z)/22:6(5Z,8E,10Z,13Z,15E,19Z)-2OH(7S, 17S)); PC(20:2(11Z,14Z)/5-iso PGF2VI); PC(20:2(11Z,14Z)/6 keto-PGF1alpha); PC(20:2(11Z,14Z)/LTE4); PC(20:2(11Z,14Z)/PGD1); PC(20:2(11Z,14Z)/PGD2); PC(20:2(11Z,14Z)/PGE1); PC(20:2(11Z,14Z)/PGE2); PC(20:2(11Z,14Z)/PGF1alpha); PC(20:2(11Z,14Z)/PGF2alpha); PC(20:2(11Z,14Z)/PGJ2); PC(20:2(11Z,14Z)/TXB2); PC(20:3(5Z,11Z,14Z)-O(8,9)/14:0); PC(20:3(5Z,11Z,14Z)-O(8,9)/14:1(9Z)); PC(20:3(5Z,11Z,14Z)-O(8,9)/15:0); PC(20:3(5Z,11Z,14Z)-O(8,9)/16:0); PC(20:3(5Z,11Z,14Z)-O(8,9)/16:1(9Z)); PC(20:3(5Z,11Z,14Z)-O(8,9)/17:0); PC(20:3(5Z,11Z,14Z)-O(8,9)/18:0); PC(20:3(5Z,11Z,14Z)-O(8,9)/18:1(11Z)); PC(20:3(5Z,11Z,14Z)-O(8,9)/18:1(9Z)); PC(20:3(5Z,11Z,14Z)-O(8,9)/18:2(9Z,12Z)); PC(20:3(5Z,11Z,14Z)-O(8,9)/18:3(6Z,9Z,12Z)); PC(20:3(5Z,11Z,14Z)-O(8,9)/18:3(9Z,12Z,15Z)); PC(20:3(5Z,11Z,14Z)-O(8,9)/18:4(6Z,9Z,12Z,15Z)); PC(20:3(5Z,11Z,14Z)-O(8,9)/20:0); PC(20:3(5Z,11Z,14Z)-O(8,9)/20:1(11Z)); PC(20:3(5Z,11Z,14Z)-O(8,9)/20:2(11Z,14Z)); PC(20:3(5Z,11Z,14Z)-O(8,9)/20:3(8Z,11Z,14Z)); PC(20:3(5Z,11Z,14Z)-O(8,9)/20:4(5Z,8Z,11Z,14Z)); PC(20:3(5Z,11Z,14Z)-O(8,9)/20:4(8Z,11Z,14Z,17Z)); PC(20:3(5Z,11Z,14Z)-O(8,9)/20:5(5Z,8Z,11Z,14Z,17Z)); PC(20:3(5Z,11Z,14Z)-O(8,9)/22:0); PC(20:3(5Z,11Z,14Z)-O(8,9)/22:1(13Z)); PC(20:3(5Z,11Z,14Z)-O(8,9)/22:2(13Z,16Z)); PC(20:3(5Z,11Z,14Z)-O(8,9)/22:3(10Z,13Z,16Z)); PC(20:3(5Z,11Z,14Z)-O(8,9)/22:4(7Z,10Z,13Z,16Z)); PC(20:3(5Z,11Z,14Z)-O(8,9)/22:5(4Z,7Z,10Z,13Z,16Z)); PC(20:3(5Z,11Z,14Z)-O(8,9)/22:5(7Z,10Z,13Z,16Z,19Z)); PC(20:3(5Z,11Z,14Z)-O(8,9)/22:6(4Z,7Z,10Z,13Z,16Z,19Z)); PC(20:3(5Z,11Z,14Z)-O(8,9)/24:0); PC(20:3(5Z,11Z,14Z)-O(8,9)/24:1(15Z)); PC(20:3(5Z,11Z,14Z)-O(8,9)/2:0); PC(20:3(5Z,11Z,14Z)-O(8,9)/DiMe(11,3)); PC(20:3(5Z,11Z,14Z)-O(8,9)/DiMe(11,5)); PC(20:3(5Z,11Z,14Z)-O(8,9)/DiMe(13,5)); PC(20:3(5Z,11Z,14Z)-O(8,9)/DiMe(9,3)); PC(20:3(5Z,11Z,14Z)-O(8,9)/DiMe(9,5)); PC(20:3(5Z,11Z,14Z)-O(8,9)/P-16:0); PC(20:3(5Z,11Z,14Z)-O(8,9)/P-18:0); PC(20:3(5Z,11Z,14Z)-O(8,9)/P-18:1(11Z)); PC(20:3(5Z,11Z,14Z)-O(8,9)/P-18:1(9Z)); PC(20:3(5Z,8Z,11Z)-O(14R,15S)/14:0); PC(20:3(5Z,8Z,11Z)-O(14R,15S)/14:1(9Z)); PC(20:3(5Z,8Z,11Z)-O(14R,15S)/15:0); PC(20:3(5Z,8Z,11Z)-O(14R,15S)/16:0); PC(20:3(5Z,8Z,11Z)-O(14R,15S)/16:1(9Z)); PC(20:3(5Z,8Z,11Z)-O(14R,15S)/17:0); PC(20:3(5Z,8Z,11Z)-O(14R,15S)/18:0); PC(20:3(5Z,8Z,11Z)-O(14R,15S)/18:1(11Z)); PC(20:3(5Z,8Z,11Z)-O(14R,15S)/18:1(9Z)); PC(20:3(5Z,8Z,11Z)-O(14R,15S)/18:2(9Z,12Z)); PC(20:3(5Z,8Z,11Z)-O(14R,15S)/18:3(6Z,9Z,12Z)); PC(20:3(5Z,8Z,11Z)-O(14R,15S)/18:3(9Z,12Z,15Z)); PC(20:3(5Z,8Z,11Z)-O(14R,15S)/18:4(6Z,9Z,12Z,15Z)); PC(20:3(5Z,8Z,11Z)-O(14R,15S)/20:0); PC(20:3(5Z,8Z,11Z)-O(14R,15S)/20:1(11Z)); PC(20:3(5Z,8Z,11Z)-O(14R,15S)/20:2(11Z,14Z)); PC(20:3(5Z,8Z,11Z)-O(14R,15S)/20:3(5Z,8Z,11Z)); PC(20:3(5Z,8Z,11Z)-O(14R,15S)/20:3(8Z,11Z,14Z)); PC(20:3(5Z,8Z,11Z)-O(14R,15S)/20:4(5Z,8Z,11Z,14Z)); PC(20:3(5Z,8Z,11Z)-O(14R,15S)/20:4(8Z,11Z,14Z,17Z)); PC(20:3(5Z,8Z,11Z)-O(14R,15S)/20:5(5Z,8Z,11Z,14Z,17Z)); PC(20:3(5Z,8Z,11Z)-O(14R,15S)/22:0); PC(20:3(5Z,8Z,11Z)-O(14R,15S)/22:1(13Z)); PC(20:3(5Z,8Z,11Z)-O(14R,15S)/22:2(13Z,16Z)); PC(20:3(5Z,8Z,11Z)-O(14R,15S)/22:3(10Z,13Z,16Z)); PC(20:3(5Z,8Z,11Z)-O(14R,15S)/22:4(7Z,10Z,13Z,16Z)); PC(20:3(5Z,8Z,11Z)-O(14R,15S)/22:5(4Z,7Z,10Z,13Z,16Z)); PC(20:3(5Z,8Z,11Z)-O(14R,15S)/22:5(7Z,10Z,13Z,16Z,19Z)); PC(20:3(5Z,8Z,11Z)-O(14R,15S)/22:6(4Z,7Z,10Z,13Z,16Z,19Z)); PC(20:3(5Z,8Z,11Z)-O(14R,15S)/24:0); PC(20:3(5Z,8Z,11Z)-O(14R,15S)/24:1(15Z)); PC(20:3(5Z,8Z,11Z)-O(14R,15S)/2:0); PC(20:3(5Z,8Z,11Z)-O(14R,15S)/DiMe(11,3)); PC(20:3(5Z,8Z,11Z)-O(14R,15S)/DiMe(11,5)); PC(20:3(5Z,8Z,11Z)-O(14R,15S)/DiMe(13,5)); PC(20:3(5Z,8Z,11Z)-O(14R,15S)/DiMe(9,3)); PC(20:3(5Z,8Z,11Z)-O(14R,15S)/DiMe(9,5)); PC(20:3(5Z,8Z,11Z)-O(14R,15S)/P-16:0); PC(20:3(5Z,8Z,11Z)-O(14R,15S)/P-18:0); PC(20:3(5Z,8Z,11Z)-O(14R,15S)/P-18:1(11Z)); PC(20:3(5Z,8Z,11Z)-O(14R,15S)/P-18:1(9Z)); PC(20:3(5Z,8Z,11Z)/18:1(12Z)-2OH(9,10)); PC(20:3(5Z,8Z,11Z)/18:1(12Z)-O(9S,10R)); PC(20:3(5Z,8Z,11Z)/18:1(9Z)-O(12,13)); PC(20:3(5Z,8Z,11Z)/18:2(10E,12Z)+=O(9)); PC(20:3(5Z,8Z,11Z)/18:2(9Z,11E)+=O(13)); PC(20:3(5Z,8Z,11Z)/18:3(10,12,15)-OH(9)); PC(20:3(5Z,8Z,11Z)/18:3(9,11,15)-OH(13)); PC(20:3(5Z,8Z,11Z)/20:3(5Z,11Z,14Z)-O(8,9)); PC(20:3(5Z,8Z,11Z)/20:3(5Z,8Z,11Z)-O(14R,15S)); PC(20:3(5Z,8Z,11Z)/20:3(5Z,8Z,14Z)-O(11S,12R)); PC(20:3(5Z,8Z,11Z)/20:3(6,8,11)-OH(5)); PC(20:3(5Z,8Z,11Z)/20:3(8Z,11Z,14Z)-2OH(5,6)); PC(20:3(5Z,8Z,11Z)/20:3(8Z,11Z,14Z)-O(5,6)); PC(20:3(5Z,8Z,11Z)/20:4(5E,8Z,12Z,14Z)-OH(11R)); PC(20:3(5Z,8Z,11Z)/20:4(5Z,7E,11Z,14Z)-OH(9)); PC(20:3(5Z,8Z,11Z)/20:4(5Z,8Z,10E,14Z)-OH(12S)); PC(20:3(5Z,8Z,11Z)/20:4(5Z,8Z,11Z,13E)+=O(15)); PC(20:3(5Z,8Z,11Z)/20:4(5Z,8Z,11Z,13E)-OH(15S)); PC(20:3(5Z,8Z,11Z)/20:4(5Z,8Z,11Z,14Z)-OH(16R)); PC(20:3(5Z,8Z,11Z)/20:4(5Z,8Z,11Z,14Z)-OH(17)); PC(20:3(5Z,8Z,11Z)/20:4(5Z,8Z,11Z,14Z)-OH(18R)); PC(20:3(5Z,8Z,11Z)/20:4(5Z,8Z,11Z,14Z)-OH(19S)); PC(20:3(5Z,8Z,11Z)/20:4(5Z,8Z,11Z,14Z)-OH(20)); PC(20:3(5Z,8Z,11Z)/20:4(6E,8Z,11Z,13E)-2OH(5S,15S)); PC(20:3(5Z,8Z,11Z)/20:4(6E,8Z,11Z,14Z)+=O(5)); PC(20:3(5Z,8Z,11Z)/20:4(6E,8Z,11Z,14Z)-OH(5S)); PC(20:3(5Z,8Z,11Z)/20:4(6Z,8E,10E,14Z)-2OH(5S,12R)); PC(20:3(5Z,8Z,11Z)/20:4(7E,9E,11Z,13E)-3OH(5S,6R,15S)); PC(20:3(5Z,8Z,11Z)/20:4(8Z,11Z,14Z,17Z)-2OH(5S,6R)); PC(20:3(5Z,8Z,11Z)/20:5(5Z,8Z,10E,14Z,17Z)-OH(12)); PC(20:3(5Z,8Z,11Z)/20:5(5Z,8Z,11Z,14Z,16E)-OH(18)); PC(20:3(5Z,8Z,11Z)/20:5(5Z,8Z,11Z,14Z,16E)-OH(18R)); PC(20:3(5Z,8Z,11Z)/20:5(6E,8Z,11Z,14Z,17Z)-OH(5)); PC(20:3(5Z,8Z,11Z)/20:5(7Z,9Z,11E,13E,17Z)-3OH(5,6,15)); PC(20:3(5Z,8Z,11Z)/22:5(4Z,7Z,10Z,13Z,19Z)-O(16,17)); PC(20:3(5Z,8Z,11Z)/22:6(4Z,7Z,10Z,12E,16Z,19Z)-OH(14)); PC(20:3(5Z,8Z,11Z)/22:6(4Z,7Z,10Z,13E,15E,19Z)-OH(17)); PC(20:3(5Z,8Z,11Z)/22:6(4Z,7Z,11E,13Z,15E,19Z)-2OH(10S,17)); PC(20:3(5Z,8Z,11Z)/22:6(4Z,8Z,10Z,13Z,16Z,19Z)-OH(7)); PC(20:3(5Z,8Z,11Z)/22:6(5Z,7Z,10Z,13Z,16Z,19Z)-OH(4)); PC(20:3(5Z,8Z,11Z)/22:6(5Z,8E,10Z,13Z,15E,19Z)-2OH(7S, 17S)); PC(20:3(5Z,8Z,11Z)/5-iso PGF2VI); PC(20:3(5Z,8Z,11Z)/6 keto-PGF1alpha); PC(20:3(5Z,8Z,11Z)/LTE4); PC(20:3(5Z,8Z,11Z)/PGD1); PC(20:3(5Z,8Z,11Z)/PGD2); PC(20:3(5Z,8Z,11Z)/PGE1); PC(20:3(5Z,8Z,11Z)/PGE2); PC(20:3(5Z,8Z,11Z)/PGF1alpha); PC(20:3(5Z,8Z,11Z)/PGF2alpha); PC(20:3(5Z,8Z,11Z)/PGJ2); PC(20:3(5Z,8Z,11Z)/TXB2); PC(20:3(5Z,8Z,14Z)-O(11S,12R)/14:0); PC(20:3(5Z,8Z,14Z)-O(11S,12R)/14:1(9Z)); PC(20:3(5Z,8Z,14Z)-O(11S,12R)/15:0); PC(20:3(5Z,8Z,14Z)-O(11S,12R)/16:0); PC(20:3(5Z,8Z,14Z)-O(11S,12R)/16:1(9Z)); PC(20:3(5Z,8Z,14Z)-O(11S,12R)/17:0); PC(20:3(5Z,8Z,14Z)-O(11S,12R)/18:0); PC(20:3(5Z,8Z,14Z)-O(11S,12R)/18:1(11Z)); PC(20:3(5Z,8Z,14Z)-O(11S,12R)/18:1(9Z)); PC(20:3(5Z,8Z,14Z)-O(11S,12R)/18:2(9Z,12Z)); PC(20:3(5Z,8Z,14Z)-O(11S,12R)/18:3(6Z,9Z,12Z)); PC(20:3(5Z,8Z,14Z)-O(11S,12R)/18:3(9Z,12Z,15Z)); PC(20:3(5Z,8Z,14Z)-O(11S,12R)/18:4(6Z,9Z,12Z,15Z)); PC(20:3(5Z,8Z,14Z)-O(11S,12R)/20:0); PC(20:3(5Z,8Z,14Z)-O(11S,12R)/20:1(11Z)); PC(20:3(5Z,8Z,14Z)-O(11S,12R)/20:2(11Z,14Z)); PC(20:3(5Z,8Z,14Z)-O(11S,12R)/20:3(5Z,8Z,11Z)); PC(20:3(5Z,8Z,14Z)-O(11S,12R)/20:3(8Z,11Z,14Z)); PC(20:3(5Z,8Z,14Z)-O(11S,12R)/20:4(5Z,8Z,11Z,14Z)); PC(20:3(5Z,8Z,14Z)-O(11S,12R)/20:4(8Z,11Z,14Z,17Z)); PC(20:3(5Z,8Z,14Z)-O(11S,12R)/20:5(5Z,8Z,11Z,14Z,17Z)); PC(20:3(5Z,8Z,14Z)-O(11S,12R)/22:0); PC(20:3(5Z,8Z,14Z)-O(11S,12R)/22:1(13Z)); PC(20:3(5Z,8Z,14Z)-O(11S,12R)/22:2(13Z,16Z)); PC(20:3(5Z,8Z,14Z)-O(11S,12R)/22:3(10Z,13Z,16Z)); PC(20:3(5Z,8Z,14Z)-O(11S,12R)/22:4(7Z,10Z,13Z,16Z)); PC(20:3(5Z,8Z,14Z)-O(11S,12R)/22:5(4Z,7Z,10Z,13Z,16Z)); PC(20:3(5Z,8Z,14Z)-O(11S,12R)/22:5(7Z,10Z,13Z,16Z,19Z)); PC(20:3(5Z,8Z,14Z)-O(11S,12R)/22:6(4Z,7Z,10Z,13Z,16Z,19Z)); PC(20:3(5Z,8Z,14Z)-O(11S,12R)/24:0); PC(20:3(5Z,8Z,14Z)-O(11S,12R)/24:1(15Z)); PC(20:3(5Z,8Z,14Z)-O(11S,12R)/2:0); PC(20:3(5Z,8Z,14Z)-O(11S,12R)/DiMe(11,3)); PC(20:3(5Z,8Z,14Z)-O(11S,12R)/DiMe(11,5)); PC(20:3(5Z,8Z,14Z)-O(11S,12R)/DiMe(13,5)); PC(20:3(5Z,8Z,14Z)-O(11S,12R)/DiMe(9,3)); PC(20:3(5Z,8Z,14Z)-O(11S,12R)/DiMe(9,5)); PC(20:3(5Z,8Z,14Z)-O(11S,12R)/P-16:0); PC(20:3(5Z,8Z,14Z)-O(11S,12R)/P-18:0); PC(20:3(5Z,8Z,14Z)-O(11S,12R)/P-18:1(11Z)); PC(20:3(5Z,8Z,14Z)-O(11S,12R)/P-18:1(9Z)); PC(20:3(6,8,11)-OH(5)/14:0); PC(20:3(6,8,11)-OH(5)/14:1(9Z)); PC(20:3(6,8,11)-OH(5)/15:0); PC(20:3(6,8,11)-OH(5)/16:0); PC(20:3(6,8,11)-OH(5)/16:1(9Z)); PC(20:3(6,8,11)-OH(5)/17:0); PC(20:3(6,8,11)-OH(5)/18:0); PC(20:3(6,8,11)-OH(5)/18:1(11Z)); PC(20:3(6,8,11)-OH(5)/18:1(9Z)); PC(20:3(6,8,11)-OH(5)/18:2(9Z,12Z)); PC(20:3(6,8,11)-OH(5)/18:3(6Z,9Z,12Z)); PC(20:3(6,8,11)-OH(5)/18:3(9Z,12Z,15Z)); PC(20:3(6,8,11)-OH(5)/18:4(6Z,9Z,12Z,15Z)); PC(20:3(6,8,11)-OH(5)/20:0); PC(20:3(6,8,11)-OH(5)/20:1(11Z)); PC(20:3(6,8,11)-OH(5)/20:2(11Z,14Z)); PC(20:3(6,8,11)-OH(5)/20:3(5Z,8Z,11Z)); PC(20:3(6,8,11)-OH(5)/20:3(8Z,11Z,14Z)); PC(20:3(6,8,11)-OH(5)/20:4(5Z,8Z,11Z,14Z)); PC(20:3(6,8,11)-OH(5)/20:4(8Z,11Z,14Z,17Z)); PC(20:3(6,8,11)-OH(5)/20:5(5Z,8Z,11Z,14Z,17Z)); PC(20:3(6,8,11)-OH(5)/22:0); PC(20:3(6,8,11)-OH(5)/22:1(13Z)); PC(20:3(6,8,11)-OH(5)/22:2(13Z,16Z)); PC(20:3(6,8,11)-OH(5)/22:3(10Z,13Z,16Z)); PC(20:3(6,8,11)-OH(5)/22:4(7Z,10Z,13Z,16Z)); PC(20:3(6,8,11)-OH(5)/22:5(4Z,7Z,10Z,13Z,16Z)); PC(20:3(6,8,11)-OH(5)/22:5(7Z,10Z,13Z,16Z,19Z)); PC(20:3(6,8,11)-OH(5)/22:6(4Z,7Z,10Z,13Z,16Z,19Z)); PC(20:3(6,8,11)-OH(5)/24:0); PC(20:3(6,8,11)-OH(5)/24:1(15Z)); PC(20:3(6,8,11)-OH(5)/2:0); PC(20:3(6,8,11)-OH(5)/DiMe(11,3)); PC(20:3(6,8,11)-OH(5)/DiMe(11,5)); PC(20:3(6,8,11)-OH(5)/DiMe(13,5)); PC(20:3(6,8,11)-OH(5)/DiMe(9,3)); PC(20:3(6,8,11)-OH(5)/DiMe(9,5)); PC(20:3(6,8,11)-OH(5)/P-16:0); PC(20:3(6,8,11)-OH(5)/P-18:0); PC(20:3(6,8,11)-OH(5)/P-18:1(11Z)); PC(20:3(6,8,11)-OH(5)/P-18:1(9Z)); PC(20:3(8Z,11Z,14Z)-2OH(5,6)/14:0); PC(20:3(8Z,11Z,14Z)-2OH(5,6)/14:1(9Z)); PC(20:3(8Z,11Z,14Z)-2OH(5,6)/15:0); PC(20:3(8Z,11Z,14Z)-2OH(5,6)/16:0); PC(20:3(8Z,11Z,14Z)-2OH(5,6)/16:1(9Z)); PC(20:3(8Z,11Z,14Z)-2OH(5,6)/17:0); PC(20:3(8Z,11Z,14Z)-2OH(5,6)/18:0); PC(20:3(8Z,11Z,14Z)-2OH(5,6)/18:1(11Z)); PC(20:3(8Z,11Z,14Z)-2OH(5,6)/18:1(9Z)); PC(20:3(8Z,11Z,14Z)-2OH(5,6)/18:2(9Z,12Z)); PC(20:3(8Z,11Z,14Z)-2OH(5,6)/18:3(6Z,9Z,12Z)); PC(20:3(8Z,11Z,14Z)-2OH(5,6)/18:3(9Z,12Z,15Z)); PC(20:3(8Z,11Z,14Z)-2OH(5,6)/18:4(6Z,9Z,12Z,15Z)); PC(20:3(8Z,11Z,14Z)-2OH(5,6)/20:0); PC(20:3(8Z,11Z,14Z)-2OH(5,6)/20:1(11Z)); PC(20:3(8Z,11Z,14Z)-2OH(5,6)/20:2(11Z,14Z)); PC(20:3(8Z,11Z,14Z)-2OH(5,6)/20:3(5Z,8Z,11Z)); PC(20:3(8Z,11Z,14Z)-2OH(5,6)/20:3(8Z,11Z,14Z)); PC(20:3(8Z,11Z,14Z)-2OH(5,6)/20:4(5Z,8Z,11Z,14Z)); PC(20:3(8Z,11Z,14Z)-2OH(5,6)/20:4(8Z,11Z,14Z,17Z)); PC(20:3(8Z,11Z,14Z)-2OH(5,6)/20:5(5Z,8Z,11Z,14Z,17Z)); PC(20:3(8Z,11Z,14Z)-2OH(5,6)/22:0); PC(20:3(8Z,11Z,14Z)-2OH(5,6)/22:1(13Z)); PC(20:3(8Z,11Z,14Z)-2OH(5,6)/22:2(13Z,16Z)); PC(20:3(8Z,11Z,14Z)-2OH(5,6)/22:3(10Z,13Z,16Z)); PC(20:3(8Z,11Z,14Z)-2OH(5,6)/22:4(7Z,10Z,13Z,16Z)); PC(20:3(8Z,11Z,14Z)-2OH(5,6)/22:5(4Z,7Z,10Z,13Z,16Z)); PC(20:3(8Z,11Z,14Z)-2OH(5,6)/22:5(7Z,10Z,13Z,16Z,19Z)); PC(20:3(8Z,11Z,14Z)-2OH(5,6)/22:6(4Z,7Z,10Z,13Z,16Z,19Z)); PC(20:3(8Z,11Z,14Z)-2OH(5,6)/24:0); PC(20:3(8Z,11Z,14Z)-2OH(5,6)/24:1(15Z)); PC(20:3(8Z,11Z,14Z)-2OH(5,6)/2:0); PC(20:3(8Z,11Z,14Z)-2OH(5,6)/DiMe(11,3)); PC(20:3(8Z,11Z,14Z)-2OH(5,6)/DiMe(11,5)); PC(20:3(8Z,11Z,14Z)-2OH(5,6)/DiMe(13,5)); PC(20:3(8Z,11Z,14Z)-2OH(5,6)/DiMe(9,3)); PC(20:3(8Z,11Z,14Z)-2OH(5,6)/DiMe(9,5)); PC(20:3(8Z,11Z,14Z)-2OH(5,6)/P-16:0); PC(20:3(8Z,11Z,14Z)-2OH(5,6)/P-18:0); PC(20:3(8Z,11Z,14Z)-2OH(5,6)/P-18:1(11Z)); PC(20:3(8Z,11Z,14Z)-2OH(5,6)/P-18:1(9Z)); PC(20:3(8Z,11Z,14Z)-O(5,6)/14:0); PC(20:3(8Z,11Z,14Z)-O(5,6)/14:1(9Z)); PC(20:3(8Z,11Z,14Z)-O(5,6)/15:0); PC(20:3(8Z,11Z,14Z)-O(5,6)/16:0); PC(20:3(8Z,11Z,14Z)-O(5,6)/16:1(9Z)); PC(20:3(8Z,11Z,14Z)-O(5,6)/17:0); PC(20:3(8Z,11Z,14Z)-O(5,6)/18:0); PC(20:3(8Z,11Z,14Z)-O(5,6)/18:1(11Z)); PC(20:3(8Z,11Z,14Z)-O(5,6)/18:1(9Z)); PC(20:3(8Z,11Z,14Z)-O(5,6)/18:2(9Z,12Z)); PC(20:3(8Z,11Z,14Z)-O(5,6)/18:3(6Z,9Z,12Z)); PC(20:3(8Z,11Z,14Z)-O(5,6)/18:3(9Z,12Z,15Z)); PC(20:3(8Z,11Z,14Z)-O(5,6)/18:4(6Z,9Z,12Z,15Z)); PC(20:3(8Z,11Z,14Z)-O(5,6)/20:0); PC(20:3(8Z,11Z,14Z)-O(5,6)/20:1(11Z)); PC(20:3(8Z,11Z,14Z)-O(5,6)/20:2(11Z,14Z)); PC(20:3(8Z,11Z,14Z)-O(5,6)/20:3(5Z,8Z,11Z)); PC(20:3(8Z,11Z,14Z)-O(5,6)/20:3(8Z,11Z,14Z)); PC(20:3(8Z,11Z,14Z)-O(5,6)/20:4(5Z,8Z,11Z,14Z)); PC(20:3(8Z,11Z,14Z)-O(5,6)/20:4(8Z,11Z,14Z,17Z)); PC(20:3(8Z,11Z,14Z)-O(5,6)/20:5(5Z,8Z,11Z,14Z,17Z)); PC(20:3(8Z,11Z,14Z)-O(5,6)/22:0); PC(20:3(8Z,11Z,14Z)-O(5,6)/22:1(13Z)); PC(20:3(8Z,11Z,14Z)-O(5,6)/22:2(13Z,16Z)); PC(20:3(8Z,11Z,14Z)-O(5,6)/22:3(10Z,13Z,16Z)); PC(20:3(8Z,11Z,14Z)-O(5,6)/22:4(7Z,10Z,13Z,16Z)); PC(20:3(8Z,11Z,14Z)-O(5,6)/22:5(4Z,7Z,10Z,13Z,16Z)); PC(20:3(8Z,11Z,14Z)-O(5,6)/22:5(7Z,10Z,13Z,16Z,19Z)); PC(20:3(8Z,11Z,14Z)-O(5,6)/22:6(4Z,7Z,10Z,13Z,16Z,19Z)); PC(20:3(8Z,11Z,14Z)-O(5,6)/24:0); PC(20:3(8Z,11Z,14Z)-O(5,6)/24:1(15Z)); PC(20:3(8Z,11Z,14Z)-O(5,6)/2:0); PC(20:3(8Z,11Z,14Z)-O(5,6)/DiMe(11,3)); PC(20:3(8Z,11Z,14Z)-O(5,6)/DiMe(11,5)); PC(20:3(8Z,11Z,14Z)-O(5,6)/DiMe(13,5)); PC(20:3(8Z,11Z,14Z)-O(5,6)/DiMe(9,3)); PC(20:3(8Z,11Z,14Z)-O(5,6)/DiMe(9,5)); PC(20:3(8Z,11Z,14Z)-O(5,6)/P-16:0); PC(20:3(8Z,11Z,14Z)-O(5,6)/P-18:0); PC(20:3(8Z,11Z,14Z)-O(5,6)/P-18:1(11Z)); PC(20:3(8Z,11Z,14Z)-O(5,6)/P-18:1(9Z)); PC(20:3(8Z,11Z,14Z)/18:1(12Z)-2OH(9,10)); PC(20:3(8Z,11Z,14Z)/18:1(12Z)-O(9S,10R)); PC(20:3(8Z,11Z,14Z)/18:1(9Z)-O(12,13)); PC(20:3(8Z,11Z,14Z)/18:2(10E,12Z)+=O(9)); PC(20:3(8Z,11Z,14Z)/18:2(9Z,11E)+=O(13)); PC(20:3(8Z,11Z,14Z)/18:3(10,12,15)-OH(9)); PC(20:3(8Z,11Z,14Z)/18:3(9,11,15)-OH(13)); PC(20:3(8Z,11Z,14Z)/20:3(5Z,11Z,14Z)-O(8,9)); PC(20:3(8Z,11Z,14Z)/20:3(5Z,8Z,11Z)-O(14R,15S)); PC(20:3(8Z,11Z,14Z)/20:3(5Z,8Z,14Z)-O(11S,12R)); PC(20:3(8Z,11Z,14Z)/20:3(6,8,11)-OH(5)); PC(20:3(8Z,11Z,14Z)/20:3(8Z,11Z,14Z)-2OH(5,6)); PC(20:3(8Z,11Z,14Z)/20:3(8Z,11Z,14Z)-O(5,6)); PC(20:3(8Z,11Z,14Z)/20:4(5E,8Z,12Z,14Z)-OH(11R)); PC(20:3(8Z,11Z,14Z)/20:4(5Z,7E,11Z,14Z)-OH(9)); PC(20:3(8Z,11Z,14Z)/20:4(5Z,8Z,10E,14Z)-OH(12S)); PC(20:3(8Z,11Z,14Z)/20:4(5Z,8Z,11Z,13E)+=O(15)); PC(20:3(8Z,11Z,14Z)/20:4(5Z,8Z,11Z,13E)-OH(15S)); PC(20:3(8Z,11Z,14Z)/20:4(5Z,8Z,11Z,14Z)-OH(16R)); PC(20:3(8Z,11Z,14Z)/20:4(5Z,8Z,11Z,14Z)-OH(17)); PC(20:3(8Z,11Z,14Z)/20:4(5Z,8Z,11Z,14Z)-OH(18R)); PC(20:3(8Z,11Z,14Z)/20:4(5Z,8Z,11Z,14Z)-OH(19S)); PC(20:3(8Z,11Z,14Z)/20:4(5Z,8Z,11Z,14Z)-OH(20)); PC(20:3(8Z,11Z,14Z)/20:4(6E,8Z,11Z,13E)-2OH(5S,15S)); PC(20:3(8Z,11Z,14Z)/20:4(6E,8Z,11Z,14Z)+=O(5)); PC(20:3(8Z,11Z,14Z)/20:4(6E,8Z,11Z,14Z)-OH(5S)); PC(20:3(8Z,11Z,14Z)/20:4(6Z,8E,10E,14Z)-2OH(5S,12R)); PC(20:3(8Z,11Z,14Z)/20:4(7E,9E,11Z,13E)-3OH(5S,6R,15S)); PC(20:3(8Z,11Z,14Z)/20:4(8Z,11Z,14Z,17Z)-2OH(5S,6R)); PC(20:3(8Z,11Z,14Z)/20:5(5Z,8Z,10E,14Z,17Z)-OH(12)); PC(20:3(8Z,11Z,14Z)/20:5(5Z,8Z,11Z,14Z,16E)-OH(18)); PC(20:3(8Z,11Z,14Z)/20:5(5Z,8Z,11Z,14Z,16E)-OH(18R)); PC(20:3(8Z,11Z,14Z)/20:5(6E,8Z,11Z,14Z,17Z)-OH(5)); PC(20:3(8Z,11Z,14Z)/20:5(7Z,9Z,11E,13E,17Z)-3OH(5,6,15)); PC(20:3(8Z,11Z,14Z)/22:5(4Z,7Z,10Z,13Z,19Z)-O(16,17)); PC(20:3(8Z,11Z,14Z)/22:6(4Z,7Z,10Z,12E,16Z,19Z)-OH(14)); PC(20:3(8Z,11Z,14Z)/22:6(4Z,7Z,10Z,13E,15E,19Z)-OH(17)); PC(20:3(8Z,11Z,14Z)/22:6(4Z,7Z,11E,13Z,15E,19Z)-2OH(10S,17)); PC(20:3(8Z,11Z,14Z)/22:6(4Z,8Z,10Z,13Z,16Z,19Z)-OH(7)); PC(20:3(8Z,11Z,14Z)/22:6(5Z,7Z,10Z,13Z,16Z,19Z)-OH(4)); PC(20:3(8Z,11Z,14Z)/22:6(5Z,8E,10Z,13Z,15E,19Z)-2OH(7S, 17S)); PC(20:3(8Z,11Z,14Z)/5-iso PGF2VI); PC(20:3(8Z,11Z,14Z)/6 keto-PGF1alpha); PC(20:3(8Z,11Z,14Z)/LTE4); PC(20:3(8Z,11Z,14Z)/PGD1); PC(20:3(8Z,11Z,14Z)/PGD2); PC(20:3(8Z,11Z,14Z)/PGE1); PC(20:3(8Z,11Z,14Z)/PGE2); PC(20:3(8Z,11Z,14Z)/PGF1alpha); PC(20:3(8Z,11Z,14Z)/PGF2alpha); PC(20:3(8Z,11Z,14Z)/PGJ2); PC(20:3(8Z,11Z,14Z)/TXB2); PC(20:4(5E,8Z,12Z,14Z)-OH(11R)/14:0); PC(20:4(5E,8Z,12Z,14Z)-OH(11R)/14:1(9Z)); PC(20:4(5E,8Z,12Z,14Z)-OH(11R)/15:0); PC(20:4(5E,8Z,12Z,14Z)-OH(11R)/16:0); PC(20:4(5E,8Z,12Z,14Z)-OH(11R)/16:1(9Z)); PC(20:4(5E,8Z,12Z,14Z)-OH(11R)/17:0); PC(20:4(5E,8Z,12Z,14Z)-OH(11R)/18:0); PC(20:4(5E,8Z,12Z,14Z)-OH(11R)/18:1(11Z)); PC(20:4(5E,8Z,12Z,14Z)-OH(11R)/18:1(9Z)); PC(20:4(5E,8Z,12Z,14Z)-OH(11R)/18:2(9Z,12Z)); PC(20:4(5E,8Z,12Z,14Z)-OH(11R)/18:3(6Z,9Z,12Z)); PC(20:4(5E,8Z,12Z,14Z)-OH(11R)/18:3(9Z,12Z,15Z)); PC(20:4(5E,8Z,12Z,14Z)-OH(11R)/18:4(6Z,9Z,12Z,15Z)); PC(20:4(5E,8Z,12Z,14Z)-OH(11R)/20:0); PC(20:4(5E,8Z,12Z,14Z)-OH(11R)/20:1(11Z)); PC(20:4(5E,8Z,12Z,14Z)-OH(11R)/20:2(11Z,14Z)); PC(20:4(5E,8Z,12Z,14Z)-OH(11R)/20:3(5Z,8Z,11Z)); PC(20:4(5E,8Z,12Z,14Z)-OH(11R)/20:3(8Z,11Z,14Z)); PC(20:4(5E,8Z,12Z,14Z)-OH(11R)/20:4(5Z,8Z,11Z,14Z)); PC(20:4(5E,8Z,12Z,14Z)-OH(11R)/20:4(8Z,11Z,14Z,17Z)); PC(20:4(5E,8Z,12Z,14Z)-OH(11R)/20:5(5Z,8Z,11Z,14Z,17Z)); PC(20:4(5E,8Z,12Z,14Z)-OH(11R)/22:0); PC(20:4(5E,8Z,12Z,14Z)-OH(11R)/22:1(13Z)); PC(20:4(5E,8Z,12Z,14Z)-OH(11R)/22:2(13Z,16Z)); PC(20:4(5E,8Z,12Z,14Z)-OH(11R)/22:3(10Z,13Z,16Z)); PC(20:4(5E,8Z,12Z,14Z)-OH(11R)/22:4(7Z,10Z,13Z,16Z)); PC(20:4(5E,8Z,12Z,14Z)-OH(11R)/22:5(4Z,7Z,10Z,13Z,16Z)); PC(20:4(5E,8Z,12Z,14Z)-OH(11R)/22:5(7Z,10Z,13Z,16Z,19Z)); PC(20:4(5E,8Z,12Z,14Z)-OH(11R)/22:6(4Z,7Z,10Z,13Z,16Z,19Z)); PC(20:4(5E,8Z,12Z,14Z)-OH(11R)/24:0); PC(20:4(5E,8Z,12Z,14Z)-OH(11R)/24:1(15Z)); PC(20:4(5E,8Z,12Z,14Z)-OH(11R)/2:0); PC(20:4(5E,8Z,12Z,14Z)-OH(11R)/DiMe(11,3)); PC(20:4(5E,8Z,12Z,14Z)-OH(11R)/DiMe(11,5)); PC(20:4(5E,8Z,12Z,14Z)-OH(11R)/DiMe(13,5)); PC(20:4(5E,8Z,12Z,14Z)-OH(11R)/DiMe(9,3)); PC(20:4(5E,8Z,12Z,14Z)-OH(11R)/DiMe(9,5)); PC(20:4(5E,8Z,12Z,14Z)-OH(11R)/P-16:0); PC(20:4(5E,8Z,12Z,14Z)-OH(11R)/P-18:0); PC(20:4(5E,8Z,12Z,14Z)-OH(11R)/P-18:1(11Z)); PC(20:4(5E,8Z,12Z,14Z)-OH(11R)/P-18:1(9Z)); PC(20:4(5Z,7E,11Z,14Z)-OH(9)/14:0); PC(20:4(5Z,7E,11Z,14Z)-OH(9)/14:1(9Z))